C_acetobutylicum (DriesClose/Validation-PaRMMoSaHN), a genome-scale metabolic model of an organism or community that the file does not name: subsystems with one or two reactions (part 3 of 5)

1. (S)-3-hydroxy-3-methylglutaryl-CoA acetoacetate-lyase (acetyl-CoA-forming), EC 4.1.3.4
   HMG-CoA => Acetyl-CoA + Acetoacetate  (cytosol)
2. 3-hydroxy-3-(4-methylpent-3-en-1-yl)glutaryl-CoA acetate-lyase (7-methyl-3-oxooct-6-enoyl-CoA-forming), EC 4.1.3.4
   3-Hydroxy-3-(4-methylpent-3-en-1-yl)glutaryl-CoA <=> Acetate + 7-Methyl-3-oxo-6-octenoyl-CoA  (cytosol)
Subsystem: mevalonate degradation

1. Carbamoyl-phosphate:L-ornithine carbamoyltransferase, EC 2.1.3.3
   Carbamoylphosphate + Ornithine => Phosphate + H+ + Citrulline  (cytosol)
   Genes: BCPNCO_01810
Subsystem: L-citrulline degradation

1. Carbamoyl-phosphate:L-ornithine carbamoyltransferase, EC 2.1.3.3
   Carbamoylphosphate + Ornithine => Phosphate + H+ + Citrulline  (cytosol)
   Genes: BCPNCO_01810
Subsystem: ARGDEGRAD-PWY2

1. Methylthioadenosine methylthioribohydrolase, EC 3.2.2.9, 3.2.2.16
   H2O + 5-Methylthioadenosine <=> Adenine + 5-Methylthio-D-ribose  (cytosol)
   Genes: BCPNCO_10870
Subsystem: S-methyl-5'-thioadenosine degradation IV

1. Methylthioadenosine methylthioribohydrolase, EC 3.2.2.9, 3.2.2.16
   H2O + 5-Methylthioadenosine <=> Adenine + 5-Methylthio-D-ribose  (cytosol)
   Genes: BCPNCO_10870
Subsystem: S-methyl-5'-thioadenosine degradation I

1. S-methyl-5'-thioadenosine:phosphate S-methyl-5-thio-alpha-D-ribosyl-transferase, EC 2.4.2.28
   Phosphate + 5-Methylthioadenosine <=> Adenine + methylthioribose-1-phosphate  (cytosol)
   Genes: BCPNCO_08780
2. 5-deoxyadenosine phosphorylase, EC 2.4.2.28
   Phosphate + 5'-Deoxyadenosine => Adenine + 5-Deoxyribose-1-phosphate  (cytosol)
   Genes: BCPNCO_08780
Subsystem: S-methyl-5'-thioadenosine degradation II

1. S-methyl-5'-thioadenosine:phosphate S-methyl-5-thio-alpha-D-ribosyl-transferase, EC 2.4.2.28
   Phosphate + 5-Methylthioadenosine <=> Adenine + methylthioribose-1-phosphate  (cytosol)
   Genes: BCPNCO_08780
2. 5-deoxyadenosine phosphorylase, EC 2.4.2.28
   Phosphate + 5'-Deoxyadenosine => Adenine + 5-Deoxyribose-1-phosphate  (cytosol)
   Genes: BCPNCO_08780
Subsystem: 5'-deoxyadenosine degradation I

1. L-Threonine:NAD+ oxidoreductase, EC 1.1.1.103
   NAD + L-Threonine => H+ + NADH + L-2-Amino-acetoacetate  (cytosol)
   Genes: BCPNCO_19285 or BCPNCO_19415 or BCPNCO_19935
Subsystem: aminopropanol phosphate biosynthesis II

1. L-Threonine:NAD+ oxidoreductase, EC 1.1.1.103
   NAD + L-Threonine => H+ + NADH + L-2-Amino-acetoacetate  (cytosol)
   Genes: BCPNCO_19285 or BCPNCO_19415 or BCPNCO_19935
Subsystem: L-threonine degradation II

1. UDP-L-arabinose 4-epimerase, EC 5.1.3.5
   UDP-L-arabinose <=> UDP-xylose  (cytosol)
   Genes: BCPNCO_07455 or BCPNCO_15130
Subsystem: UDP-beta-L-arabinose biosynthesis I (from UDP-alpha-D-xylose)

1. 2,3-bisphospho-D-glycerate 2-phosphohydrolase, EC 5.4.2.11, 3.1.3.13
   H2O + DPG => Phosphate + 2 H+ + 3-Phosphoglycerate  (cytosol)
   Genes: BCPNCO_14045
2. 2-Phospho-D-glycerate 2,3-phosphomutase, EC 5.4.2.12
   2-Phospho-D-glycerate <=> 3-Phosphoglycerate  (cytosol)
   Genes: BCPNCO_03810 or BCPNCO_14045
Subsystem: Rapoport-Luebering glycolytic shunt

1. UDP galactose:undecaprenyl-phosphate galactose phosphotransferase, EC 2.7.8.6
   UDP-galactose + Undecaprenylphosphate <=> UMP + alpha-D-Galactosyl-diphosphoundecaprenol  (cytosol)
   Genes: BCPNCO_15620
Subsystem: succinoglycan biosynthesis

1. UDP galactose:undecaprenyl-phosphate galactose phosphotransferase, EC 2.7.8.6
   UDP-galactose + Undecaprenylphosphate <=> UMP + alpha-D-Galactosyl-diphosphoundecaprenol  (cytosol)
   Genes: BCPNCO_15620
Subsystem: Salmonella enterica serotype O:4 O antigen biosynthesis (group B1)

1. UDP galactose:undecaprenyl-phosphate galactose phosphotransferase, EC 2.7.8.6
   UDP-galactose + Undecaprenylphosphate <=> UMP + alpha-D-Galactosyl-diphosphoundecaprenol  (cytosol)
   Genes: BCPNCO_15620
Subsystem: Salmonella enterica serotype O:8 O antigen biosynthesis

1. UDP galactose:undecaprenyl-phosphate galactose phosphotransferase, EC 2.7.8.6
   UDP-galactose + Undecaprenylphosphate <=> UMP + alpha-D-Galactosyl-diphosphoundecaprenol  (cytosol)
   Genes: BCPNCO_15620
Subsystem: Salmonella enterica serotype O:9 O antigen biosynthesis

1. UDP galactose:undecaprenyl-phosphate galactose phosphotransferase, EC 2.7.8.6
   UDP-galactose + Undecaprenylphosphate <=> UMP + alpha-D-Galactosyl-diphosphoundecaprenol  (cytosol)
   Genes: BCPNCO_15620
Subsystem: Salmonella enterica serotype O:3,10 O antigen biosynthesis

1. UDP galactose:undecaprenyl-phosphate galactose phosphotransferase, EC 2.7.8.6
   UDP-galactose + Undecaprenylphosphate <=> UMP + alpha-D-Galactosyl-diphosphoundecaprenol  (cytosol)
   Genes: BCPNCO_15620
Subsystem: Salmonella enterica serotype O:9,46 O antigen biosynthesis

1. UDP galactose:undecaprenyl-phosphate galactose phosphotransferase, EC 2.7.8.6
   UDP-galactose + Undecaprenylphosphate <=> UMP + alpha-D-Galactosyl-diphosphoundecaprenol  (cytosol)
   Genes: BCPNCO_15620
Subsystem: Salmonella enterica serotype O:2 O antigen biosynthesis

1. UDP galactose:undecaprenyl-phosphate galactose phosphotransferase, EC 2.7.8.6
   UDP-galactose + Undecaprenylphosphate <=> UMP + alpha-D-Galactosyl-diphosphoundecaprenol  (cytosol)
   Genes: BCPNCO_15620
Subsystem: Salmonella enterica serotype O:9,46,27 O antigen biosynthesis

1. UDP galactose:undecaprenyl-phosphate galactose phosphotransferase, EC 2.7.8.6
   UDP-galactose + Undecaprenylphosphate <=> UMP + alpha-D-Galactosyl-diphosphoundecaprenol  (cytosol)
   Genes: BCPNCO_15620
Subsystem: Porphyromonas gingivalis O-LPS antigen biosynthesis

1. ATP:2-dehydro-3-deoxy-D-gluconate 6-phosphotransferase, EC 2.7.1.178, 2.7.1.45
   ATP + 2-keto-3-deoxygluconate => H+ + ADP + 2-Keto-3-deoxy-6-phosphogluconate  (cytosol)
   Genes: BCPNCO_02205
2. ATP:2-dehydro-3-deoxy-D-gluconate 6-phosphotransferase, EC 2.7.1.178, 2.7.1.45
   ATP + 2-keto-3-deoxygluconate => H+ + ADP + 2-Dehydro-3-deoxy-D-galactonate 6-phosphate  (cytosol)
   Genes: BCPNCO_02205
Subsystem: alginate degradation

1. 2-Dehydro-3-deoxy-D-gluconate:NAD+ 5-oxidoreductase, EC 1.1.1.125
   NAD + 2-keto-3-deoxygluconate <=> H+ + NADH + 2,5-Diketo-3-deoxy-D-gluconate  (cytosol)
   Genes: BCPNCO_02035 or BCPNCO_13265 or BCPNCO_18240
2. 2-deoxy-D-gluconate 3-dehydrogenase, EC 1.1.1.125
   NAD + 2-Deoxy-D-gluconate <=> H+ + NADH + 3-Dehydro-2-deoxy-D-gluconate  (cytosol)
   Genes: BCPNCO_02035 or BCPNCO_13265 or BCPNCO_18240
Subsystem: 2-deoxy-D-glucose 6-phosphate degradation

1. D-glucose 1-epimerase, EC 5.1.3.3
   D-Glucose <=> beta-D-Glucose  (cytosol)
   Genes: BCPNCO_07060
2. aldose-1-epimerase, EC 5.1.3.3
   beta D-Galactose <=> Galactose  (cytosol)
   Genes: BCPNCO_07060
Subsystem: trehalose degradation VI (periplasmic)

1. 2-Deoxy-5-keto-D-gluconic acid 6-phosphate Dihydroxyacetone phosphate-lyase, EC 4.1.2.29
   DKHP <=> Glycerone-phosphate + 3-Oxopropanoate  (cytosol)
   Genes: BCPNCO_04390 or BCPNCO_15090
Subsystem: myo-inositol degradation I

1. ATP:D-xylulose 5-phosphotransferase, EC 2.7.1.17
   ATP + D-Lyxulose => H+ + ADP + D-Xylulose5-phosphate  (cytosol)
   Genes: BCPNCO_13290
Subsystem: D-arabitol degradation

1. ATP:D-xylulose 5-phosphotransferase, EC 2.7.1.17
   ATP + D-Lyxulose => H+ + ADP + D-Xylulose5-phosphate  (cytosol)
   Genes: BCPNCO_13290
Subsystem: xylitol degradation

1. ATP:D-xylulose 5-phosphotransferase, EC 2.7.1.17
   ATP + D-Lyxulose => H+ + ADP + D-Xylulose5-phosphate  (cytosol)
   Genes: BCPNCO_13290
Subsystem: D-xylose degradation I

1. 5,10-Methenyltetrahydrofolate 5-hydrolase(decyclizing), EC 3.5.4.9
   H2O + 5-10-Methenyltetrahydrofolate <=> H+ + 10-Formyltetrahydrofolate  (cytosol)
   Genes: BCPNCO_10700
Subsystem: L-histidine degradation III

1. 5,10-Methenyltetrahydrofolate 5-hydrolase(decyclizing), EC 3.5.4.9
   H2O + 5-10-Methenyltetrahydrofolate <=> H+ + 10-Formyltetrahydrofolate  (cytosol)
   Genes: BCPNCO_10700
2. 10-Formyltetrahydrofolate:5'-phosphoribosylglycinamide formyltransferase, EC 2.1.2.2
   10-Formyltetrahydrofolate + GAR <=> H+ + Tetrahydrofolate + N-Formyl-GAR  (cytosol)
   Genes: BCPNCO_07285
Subsystem: tetrahydrofolate salvage from 5,10-methenyltetrahydrofolate

1. Dimethylallyl-diphosphate:isopentenyl-diphosphate, EC 2.5.1.1
   Isopentenyldiphosphate + DMAPP <=> PPi + H+ + Geranyldiphosphate  (cytosol)
   Genes: BCPNCO_10685
Subsystem: geranyl diphosphate biosynthesis

1. Dimethylallyl-diphosphate:isopentenyl-diphosphate, EC 2.5.1.1
   Isopentenyldiphosphate + DMAPP <=> PPi + H+ + Geranyldiphosphate  (cytosol)
   Genes: BCPNCO_10685
2. Geranyl-diphosphate:isopentenyl-diphosphate geranyltrans-transferase, EC 2.5.1.10
   Isopentenyldiphosphate + Geranyldiphosphate => PPi + H+ + Farnesyldiphosphate  (cytosol)
   Genes: BCPNCO_10685
Subsystem: trans, trans-farnesyl diphosphate biosynthesis

1. Dimethylallyl-diphosphate:isopentenyl-diphosphate, EC 2.5.1.1
   Isopentenyldiphosphate + DMAPP <=> PPi + H+ + Geranyldiphosphate  (cytosol)
   Genes: BCPNCO_10685
Subsystem: (3S)-linalool biosynthesis

1. Dimethylallyl-diphosphate:isopentenyl-diphosphate, EC 2.5.1.1
   Isopentenyldiphosphate + DMAPP <=> PPi + H+ + Geranyldiphosphate  (cytosol)
   Genes: BCPNCO_10685
Subsystem: linalool biosynthesis I

1. Dimethylallyl-diphosphate:isopentenyl-diphosphate, EC 2.5.1.1
   Isopentenyldiphosphate + DMAPP <=> PPi + H+ + Geranyldiphosphate  (cytosol)
   Genes: BCPNCO_10685
Subsystem: ipsdienol biosynthesis

1. Dimethylallyl-diphosphate:isopentenyl-diphosphate, EC 2.5.1.1
   Isopentenyldiphosphate + DMAPP <=> PPi + H+ + Geranyldiphosphate  (cytosol)
   Genes: BCPNCO_10685
Subsystem: viridicatumtoxin biosynthesis

1. Dimethylallyl-diphosphate:isopentenyl-diphosphate, EC 2.5.1.1
   Isopentenyldiphosphate + DMAPP <=> PPi + H+ + Geranyldiphosphate  (cytosol)
   Genes: BCPNCO_10685
Subsystem: (3R)-linalool biosynthesis

1. 3-Sulfo-L-alanine carboxy-lyase (taurine-forming), EC 4.1.1.29
   H+ + L-Cysteate => CO2 + Taurine  (cytosol)
   Genes: BCPNCO_08880
Subsystem: taurine biosynthesis I

1. Taurine:2-oxoglutarate aminotransferase, EC 2.6.1.55
   2-Oxoglutarate + Taurine => L-Glutamate + Sulfoacetaldehyde  (cytosol)
   Genes: BCPNCO_02075 or BCPNCO_07120 or BCPNCO_07445 or BCPNCO_12225
Subsystem: taurine degradation III

1. Pyridoxamine:pyruvate aminotransferase, EC 2.6.1.30
   Pyruvate + PM <=> Pyridoxal + L-Alanine  (cytosol)
   Genes: BCPNCO_01240
Subsystem: vitamin B6 degradation

1. Chorismate pyruvatemutase, EC 5.4.99.5
   Chorismate => Prephenate  (cytosol)
   Genes: BCPNCO_04720
Subsystem: bacilysin biosynthesis

1. chorismate:L-glutamine aminotransferase, EC 2.6.1.85, 6.3.5.8
   L-Glutamine + Chorismate <=> L-Glutamate + ADC  (cytosol)
   Genes: BCPNCO_16130 and BCPNCO_16135
2. 4-amino-4-deoxychorismate pyruvate-lyase, EC 4.1.3.38
   ADC => H+ + Pyruvate + ABEE  (cytosol)
   Genes: BCPNCO_16135
Subsystem: 4-aminobenzoate biosynthesis

1. chorismate:L-glutamine aminotransferase, EC 2.6.1.85, 6.3.5.8
   L-Glutamine + Chorismate <=> L-Glutamate + ADC  (cytosol)
   Genes: BCPNCO_16130 and BCPNCO_16135
Subsystem: chloramphenicol biosynthesis

1. Prephenate:NAD+ oxidoreductase(decarboxylating), EC 1.3.1.12
   NAD + Prephenate => CO2 + NADH + p-hydroxyphenylpyruvate  (cytosol)
   Genes: BCPNCO_04725
Subsystem: 3-dimethylallyl-4-hydroxybenzoate biosynthesis

1. (R)-Lactaldehyde:NAD+ 2-oxidoreductase, EC 1.2.1.47
   H2O + NAD + D-Lactaldehyde => 2 H+ + NADH + D-Lactate  (cytosol)
   Genes: BCPNCO_18690
2. 4-Trimethylammoniobutanal:NAD+ 1-oxidoreductase, EC 1.2.1.47
   H2O + NAD + 4-Trimethylammoniobutanal <=> 2 H+ + NADH + gamma-butyrobetaine  (cytosol)
   Genes: BCPNCO_18690
Subsystem: L-carnitine biosynthesis

1. ATP:D-Gluconate 6-phosphotransferase, EC 2.7.1.12
   ATP + GLCN => H+ + ADP + 6-Phospho-D-gluconate  (cytosol)
   Genes: BCPNCO_13290
Subsystem: D-gluconate degradation

1. D-erythrose 4-phosphate:NAD+ oxidoreductase, EC 1.2.1.72
   H2O + NAD + D-Erythrose4-phosphate <=> 2 H+ + NADH + 4-Phosphoerythronate  (cytosol)
   Genes: BCPNCO_03795
2. 1-Deoxy-D-xylulose-5-phosphate pyruvate-lyase (carboxylating), EC 2.2.1.7, 4.1.3.37
   H+ + Pyruvate + Glyceraldehyde3-phosphate => CO2 + 1-deoxy-D-xylulose5-phosphate  (cytosol)
   Genes: BCPNCO_10670 or BCPNCO_19650
Subsystem: pyridoxal 5'-phosphate biosynthesis I

1. Phosphoenolpyruvate:D-erythrose-4-phosphate C-(1-carboxyvinyl)transferase (phosphate hydrolysing, 2-carboxy-2-oxoethyl-forming), EC 2.5.1.54, 4.1.2.15
   H2O + Phosphoenolpyruvate + D-Erythrose4-phosphate => Phosphate + DAHP  (cytosol)
   Genes: BCPNCO_04720
2. 2-Dehydro-3-deoxy-D-arabino-heptonate 7-phosphate phosphate-lyase (cyclyzing), EC 4.2.3.4, 4.6.1.3
   DAHP => Phosphate + 5-Dehydroquinate  (cytosol)
   Genes: BCPNCO_04730
Subsystem: 3-dehydroquinate biosynthesis I

1. Testosterone:NADP+ 17-oxidoreductase, EC 1.1.1.64
   NADP + Testosterone <=> H+ + NADPH + Androstenedione  (cytosol)
   Genes: BCPNCO_15290
Subsystem: androgen biosynthesis

1. Testosterone:NADP+ 17-oxidoreductase, EC 1.1.1.64
   NADP + Testosterone <=> H+ + NADPH + Androstenedione  (cytosol)
   Genes: BCPNCO_15290
Subsystem: 11-oxyandrogens biosynthesis

1. Uridine:phosphate alpha-D-ribosyltransferase, EC 2.4.2.2, 2.4.2.3
   Phosphate + Uridine <=> Uracil + Ribose 1-phosphate  (cytosol)
   Genes: BCPNCO_08025
2. 5-fluorouridine:phosphate alpha-D-ribosyltransferase, EC 2.4.2.2, 2.4.2.3
   Ribose 1-phosphate + 5-FU <=> Phosphate + 5-Fluorouridine  (cytosol)
   Genes: BCPNCO_08025
Subsystem: pyrimidine ribonucleosides degradation

1. CTP:choline-phosphate cytidylyltransferase, EC 2.7.7.15
   CTP + Phosphocholine <=> PPi + CDPcholine  (cytosol)
2. CTP:choline-phosphate cytidylyltransferase, EC 2.7.7.15
   CTP + 2-Trimethylaminoethylphosphonate <=> PPi + CMP-2-trimethylaminoethylphosphonate  (cytosol)
Subsystem: type IV lipoteichoic acid biosynthesis (S. pneumoniae)

1. CTP:choline-phosphate cytidylyltransferase, EC 2.7.7.15
   CTP + Phosphocholine <=> PPi + CDPcholine  (cytosol)
2. CTP:choline-phosphate cytidylyltransferase, EC 2.7.7.15
   CTP + 2-Trimethylaminoethylphosphonate <=> PPi + CMP-2-trimethylaminoethylphosphonate  (cytosol)
Subsystem: cell-surface glycoconjugate-linked phosphocholine biosynthesis

1. Xylitol:NADP+ 4-oxidoreductase (L-xylulose-forming), EC 1.1.1.10
   NADP + Xylitol <=> H+ + NADPH + L-Lyxulose  (cytosol)
   Genes: BCPNCO_02035 or BCPNCO_13265
Subsystem: D-glucuronate degradation I

1. oxalyl-CoA carboxy-lyase (formyl-CoA-forming), EC 4.1.1.8
   H+ + Oxalyl-CoA => CO2 + Formyl-CoA  (cytosol)
   Genes: BCPNCO_16165 or BCPNCO_18665
Subsystem: oxalate degradation II

1. oxalyl-CoA carboxy-lyase (formyl-CoA-forming), EC 4.1.1.8
   H+ + Oxalyl-CoA => CO2 + Formyl-CoA  (cytosol)
   Genes: BCPNCO_16165 or BCPNCO_18665
Subsystem: oxalate degradation VI

1. S-Adenosyl-L-methionine:caffeoyl-CoA 3-O-methyltransferase, EC 2.1.1.104
   S-Adenosyl-L-methionine + Caffeoyl-CoA <=> H+ + S-Adenosyl-homocysteine + Feruloyl-CoA  (cytosol)
   Genes: BCPNCO_08715
2. S-adenosyl-L-methionine:caffeoyl-CoA 3-O-methyltransferase, EC 2.1.1.104
   S-Adenosyl-L-methionine + 5-Hydroxyferuloyl-CoA <=> 2 H+ + S-Adenosyl-homocysteine + Sinapoyl-CoA  (cytosol)
   Genes: BCPNCO_08715
Subsystem: chlorogenic acid biosynthesis I

1. S-Adenosyl-L-methionine:caffeoyl-CoA 3-O-methyltransferase, EC 2.1.1.104
   S-Adenosyl-L-methionine + Caffeoyl-CoA <=> H+ + S-Adenosyl-homocysteine + Feruloyl-CoA  (cytosol)
   Genes: BCPNCO_08715
2. S-adenosyl-L-methionine:caffeoyl-CoA 3-O-methyltransferase, EC 2.1.1.104
   S-Adenosyl-L-methionine + 5-Hydroxyferuloyl-CoA <=> 2 H+ + S-Adenosyl-homocysteine + Sinapoyl-CoA  (cytosol)
   Genes: BCPNCO_08715
Subsystem: curcuminoid biosynthesis

1. S-Adenosyl-L-methionine:caffeoyl-CoA 3-O-methyltransferase, EC 2.1.1.104
   S-Adenosyl-L-methionine + Caffeoyl-CoA <=> H+ + S-Adenosyl-homocysteine + Feruloyl-CoA  (cytosol)
   Genes: BCPNCO_08715
2. S-adenosyl-L-methionine:caffeoyl-CoA 3-O-methyltransferase, EC 2.1.1.104
   S-Adenosyl-L-methionine + 5-Hydroxyferuloyl-CoA <=> 2 H+ + S-Adenosyl-homocysteine + Sinapoyl-CoA  (cytosol)
   Genes: BCPNCO_08715
Subsystem: scopoletin biosynthesis

1. S-Adenosyl-L-methionine:caffeoyl-CoA 3-O-methyltransferase, EC 2.1.1.104
   S-Adenosyl-L-methionine + Caffeoyl-CoA <=> H+ + S-Adenosyl-homocysteine + Feruloyl-CoA  (cytosol)
   Genes: BCPNCO_08715
2. S-adenosyl-L-methionine:caffeoyl-CoA 3-O-methyltransferase, EC 2.1.1.104
   S-Adenosyl-L-methionine + 5-Hydroxyferuloyl-CoA <=> 2 H+ + S-Adenosyl-homocysteine + Sinapoyl-CoA  (cytosol)
   Genes: BCPNCO_08715
Subsystem: coumarins biosynthesis (engineered)

1. S-Adenosyl-L-methionine:caffeoyl-CoA 3-O-methyltransferase, EC 2.1.1.104
   S-Adenosyl-L-methionine + Caffeoyl-CoA <=> H+ + S-Adenosyl-homocysteine + Feruloyl-CoA  (cytosol)
   Genes: BCPNCO_08715
2. S-adenosyl-L-methionine:caffeoyl-CoA 3-O-methyltransferase, EC 2.1.1.104
   S-Adenosyl-L-methionine + 5-Hydroxyferuloyl-CoA <=> 2 H+ + S-Adenosyl-homocysteine + Sinapoyl-CoA  (cytosol)
   Genes: BCPNCO_08715
Subsystem: phenylpropanoids methylation (ice plant)

1. S-Adenosyl-L-methionine:caffeoyl-CoA 3-O-methyltransferase, EC 2.1.1.104
   S-Adenosyl-L-methionine + Caffeoyl-CoA <=> H+ + S-Adenosyl-homocysteine + Feruloyl-CoA  (cytosol)
   Genes: BCPNCO_08715
2. S-adenosyl-L-methionine:caffeoyl-CoA 3-O-methyltransferase, EC 2.1.1.104
   S-Adenosyl-L-methionine + 5-Hydroxyferuloyl-CoA <=> 2 H+ + S-Adenosyl-homocysteine + Sinapoyl-CoA  (cytosol)
   Genes: BCPNCO_08715
Subsystem: avenanthramide biosynthesis

1. 4-Guanidinobutanoate amidinohydrolase, EC 3.5.3.7
   H2O + 4-Guanidinobutanoate => Urea + GABA  (cytosol)
Subsystem: L-arginine degradation XI

1. 4-Guanidinobutanoate amidinohydrolase, EC 3.5.3.7
   H2O + 4-Guanidinobutanoate => Urea + GABA  (cytosol)
2. 2-oxo-5-Guanidinopentanoate carboxy-lyase, EC 4.1.1.75
   H+ + 2-Oxo-5-guanidinopentanoate => CO2 + 4-Guanidinobutanal  (cytosol)
   Genes: BCPNCO_16165 or BCPNCO_18665
Subsystem: L-arginine degradation XII

1. Geranyl-diphosphate:isopentenyl-diphosphate geranyltrans-transferase, EC 2.5.1.10
   Isopentenyldiphosphate + Geranyldiphosphate => PPi + H+ + Farnesyldiphosphate  (cytosol)
   Genes: BCPNCO_10685
2. trans,trans-Farnesyl-diphosphate:isopentenyl-diphosphate farnesyltranstransferase, EC 2.5.1.29
   Isopentenyldiphosphate + Farnesyldiphosphate => PPi + H+ + Geranylgeranyl diphosphate  (cytosol)
   Genes: BCPNCO_10685
Subsystem: methyl phomopsenoate biosynthesis

1. trans,trans-Farnesyl-diphosphate:isopentenyl-diphosphate farnesyltranstransferase, EC 2.5.1.29
   Isopentenyldiphosphate + Farnesyldiphosphate => PPi + H+ + Geranylgeranyl diphosphate  (cytosol)
   Genes: BCPNCO_10685
Subsystem: geranylgeranyl diphosphate biosynthesis

1. trans,trans-Farnesyl-diphosphate:isopentenyl-diphosphate farnesyltranstransferase, EC 2.5.1.29
   Isopentenyldiphosphate + Farnesyldiphosphate => PPi + H+ + Geranylgeranyl diphosphate  (cytosol)
   Genes: BCPNCO_10685
Subsystem: fusicoccin A biosynthesis

1. trans,trans-Farnesyl-diphosphate:isopentenyl-diphosphate farnesyltranstransferase, EC 2.5.1.29
   Isopentenyldiphosphate + Farnesyldiphosphate => PPi + H+ + Geranylgeranyl diphosphate  (cytosol)
   Genes: BCPNCO_10685
Subsystem: plaunotol biosynthesis

1. trans,trans-Farnesyl-diphosphate:isopentenyl-diphosphate farnesyltranstransferase, EC 2.5.1.29
   Isopentenyldiphosphate + Farnesyldiphosphate => PPi + H+ + Geranylgeranyl diphosphate  (cytosol)
   Genes: BCPNCO_10685
Subsystem: paspaline biosynthesis

1. trans,trans-Farnesyl-diphosphate:isopentenyl-diphosphate farnesyltranstransferase, EC 2.5.1.29
   Isopentenyldiphosphate + Farnesyldiphosphate => PPi + H+ + Geranylgeranyl diphosphate  (cytosol)
   Genes: BCPNCO_10685
Subsystem: brassicicene C biosynthesis

1. trans,trans-Farnesyl-diphosphate:isopentenyl-diphosphate farnesyltranstransferase, EC 2.5.1.29
   Isopentenyldiphosphate + Farnesyldiphosphate => PPi + H+ + Geranylgeranyl diphosphate  (cytosol)
   Genes: BCPNCO_10685
Subsystem: ophiobolin F biosynthesis

1. ATP:D-fructose-1-phosphate 6-phosphotransferase, EC 2.7.1.56
   ATP + D-fructose-1-phosphate => H+ + ADP + D-fructose-1,6-bisphosphate  (cytosol)
   Genes: BCPNCO_01315
2. ATP:D-tagatose-6-phosphate 1-phosphotransferase, EC 2.7.1.11
   ATP + D-Tagatose 6-phosphate => H+ + ADP + D-Tagatose 1,6-biphosphate  (cytosol)
   Genes: BCPNCO_01315 or BCPNCO_02825 or BCPNCO_15085
Subsystem: fructose degradation

1. 3,4-Dihydroxy-L-phenylalanine:2-oxoglutarate aminotransferase, EC 2.6.1.49
   2-Oxoglutarate + L-Dopa <=> L-Glutamate + 3-(3,4-Dihydroxyphenyl)pyruvate  (cytosol)
   Genes: BCPNCO_18690
Subsystem: (S)-reticuline biosynthesis II

1. (S)-3-Hydroxy-3-methylglutaryl-CoA hydro-lyase (trans-3-methylglutaconyl-CoA-forming), EC 4.2.1.18
   HMG-CoA <=> H2O + 3-Methylglutaconyl-CoA  (cytosol)
   Genes: BCPNCO_13905
Subsystem: ferrichrome A biosynthesis

1. Tryptamine:oxygen oxidoreductase(deaminating)(flavin-containing), EC 1.4.3.4, 1.4.3.9
   H2O + O2 + Tryptamine => H2O2 + NH3 + Indoleacetaldehyde  (cytosol)
   Genes: BCPNCO_18240
Subsystem: N-methyl-Δ1-pyrrolinium cation biosynthesis

1. cyclohexanol:NAD+ oxidoreductase, EC 1.1.1.245
   H+ + NADH + Cyclohexanone <=> NAD + Hexalin  (cytosol)
   Genes: BCPNCO_18240
2. 6-Oxohexanoate:NADP oxidoreductase, EC 1.2.1.63
   H2O + NADP + 6-Oxohexanoate <=> 2 H+ + NADPH + Adipate  (cytosol)
   Genes: BCPNCO_18690
Subsystem: cyclohexanol degradation

1. (S)-Lactaldehyde:NADP+ oxidoreductase, EC 1.1.1.283
   H+ + NADPH + 2-Oxopropanal => NADP + L-Lactaldehyde  (cytosol)
   Genes: BCPNCO_10105
Subsystem: methylglyoxal degradation II

1. 5-Aminopentanoate:2-oxoglutarate aminotransferase, EC 2.6.1.48
   2-Oxoglutarate + 5-Aminopentanoate <=> L-Glutamate + 5-Oxopentanoate  (cytosol)
   Genes: BCPNCO_02075 or BCPNCO_07120 or BCPNCO_07445 or BCPNCO_12225
2. glutarate-semialdehyde:NAD+ oxidoreductase, EC 1.2.1.20
   H2O + NAD + 5-Oxopentanoate <=> 2 H+ + NADH + Glutarate  (cytosol)
   Genes: BCPNCO_18690
Subsystem: L-lysine degradation III

1. dTTP:alpha-D-glucose-1-phosphate thymidylyltransferase, EC 2.7.7.24
   Glucose-1-phosphate + TTP <=> PPi + dTDPglucose  (cytosol)
   Genes: BCPNCO_11920
2. dTDPglucose 4,6-hydro-lyase, EC 4.2.1.46
   dTDPglucose => H2O + dTDP-4-oxo-6-deoxy-D-glucose  (cytosol)
   Genes: BCPNCO_11115 or BCPNCO_11915
Subsystem: dTDP-D-forosamine biosynthesis

1. dTTP:alpha-D-glucose-1-phosphate thymidylyltransferase, EC 2.7.7.24
   Glucose-1-phosphate + TTP <=> PPi + dTDPglucose  (cytosol)
   Genes: BCPNCO_11920
2. dTDPglucose 4,6-hydro-lyase, EC 4.2.1.46
   dTDPglucose => H2O + dTDP-4-oxo-6-deoxy-D-glucose  (cytosol)
   Genes: BCPNCO_11115 or BCPNCO_11915
Subsystem: dTDP-3-acetamido-alpha-D-fucose biosynthesis

1. dTTP:alpha-D-glucose-1-phosphate thymidylyltransferase, EC 2.7.7.24
   Glucose-1-phosphate + TTP <=> PPi + dTDPglucose  (cytosol)
   Genes: BCPNCO_11920
2. dTDPglucose 4,6-hydro-lyase, EC 4.2.1.46
   dTDPglucose => H2O + dTDP-4-oxo-6-deoxy-D-glucose  (cytosol)
   Genes: BCPNCO_11115 or BCPNCO_11915
Subsystem: dTDP-D-olivose, dTDP-D-oliose and dTDP-D-mycarose biosynthesis

1. dTTP:alpha-D-glucose-1-phosphate thymidylyltransferase, EC 2.7.7.24
   Glucose-1-phosphate + TTP <=> PPi + dTDPglucose  (cytosol)
   Genes: BCPNCO_11920
2. dTDPglucose 4,6-hydro-lyase, EC 4.2.1.46
   dTDPglucose => H2O + dTDP-4-oxo-6-deoxy-D-glucose  (cytosol)
   Genes: BCPNCO_11115 or BCPNCO_11915
Subsystem: dTDP-L-olivose biosynthesis

1. dTTP:alpha-D-glucose-1-phosphate thymidylyltransferase, EC 2.7.7.24
   Glucose-1-phosphate + TTP <=> PPi + dTDPglucose  (cytosol)
   Genes: BCPNCO_11920
2. dTDPglucose 4,6-hydro-lyase, EC 4.2.1.46
   dTDPglucose => H2O + dTDP-4-oxo-6-deoxy-D-glucose  (cytosol)
   Genes: BCPNCO_11115 or BCPNCO_11915
Subsystem: dTDP-L-mycarose biosynthesis

1. dTTP:alpha-D-glucose-1-phosphate thymidylyltransferase, EC 2.7.7.24
   Glucose-1-phosphate + TTP <=> PPi + dTDPglucose  (cytosol)
   Genes: BCPNCO_11920
2. dTDPglucose 4,6-hydro-lyase, EC 4.2.1.46
   dTDPglucose => H2O + dTDP-4-oxo-6-deoxy-D-glucose  (cytosol)
   Genes: BCPNCO_11115 or BCPNCO_11915
Subsystem: dTDP-L-megosamine biosynthesis

1. dTTP:alpha-D-glucose-1-phosphate thymidylyltransferase, EC 2.7.7.24
   Glucose-1-phosphate + TTP <=> PPi + dTDPglucose  (cytosol)
   Genes: BCPNCO_11920
2. dTDPglucose 4,6-hydro-lyase, EC 4.2.1.46
   dTDPglucose => H2O + dTDP-4-oxo-6-deoxy-D-glucose  (cytosol)
   Genes: BCPNCO_11115 or BCPNCO_11915
Subsystem: dTDP-D-beta-fucofuranose biosynthesis

1. dTTP:alpha-D-glucose-1-phosphate thymidylyltransferase, EC 2.7.7.24
   Glucose-1-phosphate + TTP <=> PPi + dTDPglucose  (cytosol)
   Genes: BCPNCO_11920
2. dTDPglucose 4,6-hydro-lyase, EC 4.2.1.46
   dTDPglucose => H2O + dTDP-4-oxo-6-deoxy-D-glucose  (cytosol)
   Genes: BCPNCO_11115 or BCPNCO_11915
Subsystem: dTDP-3-acetamido-3,6-dideoxy-alpha-D-glucose biosynthesis

1. dTTP:alpha-D-glucose-1-phosphate thymidylyltransferase, EC 2.7.7.24
   Glucose-1-phosphate + TTP <=> PPi + dTDPglucose  (cytosol)
   Genes: BCPNCO_11920
2. dTDPglucose 4,6-hydro-lyase, EC 4.2.1.46
   dTDPglucose => H2O + dTDP-4-oxo-6-deoxy-D-glucose  (cytosol)
   Genes: BCPNCO_11115 or BCPNCO_11915
Subsystem: dTDP-6-deoxy-alpha-D-allose biosynthesis

1. dTTP:alpha-D-glucose-1-phosphate thymidylyltransferase, EC 2.7.7.24
   Glucose-1-phosphate + TTP <=> PPi + dTDPglucose  (cytosol)
   Genes: BCPNCO_11920
2. dTDPglucose 4,6-hydro-lyase, EC 4.2.1.46
   dTDPglucose => H2O + dTDP-4-oxo-6-deoxy-D-glucose  (cytosol)
   Genes: BCPNCO_11115 or BCPNCO_11915
Subsystem: dTDP-alpha-D-mycaminose biosynthesis

1. dTTP:alpha-D-glucose-1-phosphate thymidylyltransferase, EC 2.7.7.24
   Glucose-1-phosphate + TTP <=> PPi + dTDPglucose  (cytosol)
   Genes: BCPNCO_11920
2. dTDPglucose 4,6-hydro-lyase, EC 4.2.1.46
   dTDPglucose => H2O + dTDP-4-oxo-6-deoxy-D-glucose  (cytosol)
   Genes: BCPNCO_11115 or BCPNCO_11915
Subsystem: dTDP-beta-L-4-epi-vancosamine biosynthesis

1. dTTP:alpha-D-glucose-1-phosphate thymidylyltransferase, EC 2.7.7.24
   Glucose-1-phosphate + TTP <=> PPi + dTDPglucose  (cytosol)
   Genes: BCPNCO_11920
2. dTDPglucose 4,6-hydro-lyase, EC 4.2.1.46
   dTDPglucose => H2O + dTDP-4-oxo-6-deoxy-D-glucose  (cytosol)
   Genes: BCPNCO_11115 or BCPNCO_11915
Subsystem: dTDP-beta-L-digitoxose biosynthesis

1. dTTP:alpha-D-glucose-1-phosphate thymidylyltransferase, EC 2.7.7.24
   Glucose-1-phosphate + TTP <=> PPi + dTDPglucose  (cytosol)
   Genes: BCPNCO_11920
2. dTDPglucose 4,6-hydro-lyase, EC 4.2.1.46
   dTDPglucose => H2O + dTDP-4-oxo-6-deoxy-D-glucose  (cytosol)
   Genes: BCPNCO_11115 or BCPNCO_11915
Subsystem: dTDP-D-ravidosamine and dTDP-4-acetyl-D-ravidosamine biosynthesis

1. (1S,2R)-1-C-(indol-3-yl)glycerol 3-phosphate D-glyceraldehyde-3-phosphate-lyase, EC 4.2.1.20
   Indoleglycerol phosphate <=> indol + Glyceraldehyde3-phosphate  (cytosol)
   Genes: BCPNCO_16105 and BCPNCO_16110
Subsystem: DIBOA-glucoside biosynthesis

1. Propane-1,3-diol:NAD+ 1-oxidoreductase, EC 1.1.1.1
   H+ + NADH + Propanal <=> NAD + Optal  (cytosol)
   Genes: BCPNCO_16855 or BCPNCO_16860 or BCPNCO_17245 or BCPNCO_19285 or BCPNCO_19415 or BCPNCO_19935
2. propane-1,3-diol:NAD+ 1-oxidoreductase, EC 1.1.1.202
   NAD + 1,3-Propanediol <=> H+ + NADH + 3-Hydroxypropanal  (cytosol)
   Genes: BCPNCO_16855 or BCPNCO_16860 or BCPNCO_19285 or BCPNCO_19415 or BCPNCO_19935
Subsystem: glycerol degradation III

1. Shikimate:NADP+ 3-oxidoreductase, EC 1.1.1.25
   NADP + Shikimate <=> H+ + NADPH + 3-Dehydroshikimate  (cytosol)
   Genes: BCPNCO_04745
2. 3-Dehydroquinate hydro-lyase, EC 4.2.1.10
   5-Dehydroquinate => H2O + 3-Dehydroshikimate  (cytosol)
   Genes: BCPNCO_04755
Subsystem: quinate degradation II

1. D-Xylonate hydro-lyase, EC 4.2.1.82
   D-Xylonate => H2O + 2-Dehydro-3-deoxy-D-xylonate  (cytosol)
   Genes: BCPNCO_16170 or BCPNCO_18425
Subsystem: D-xylose degradation VI

1. L-Arabinonate hydro-lyase, EC 4.2.1.25
   L-Arabinonate => H2O + 2-Dehydro-3-deoxy-L-pentonate  (cytosol)
   Genes: BCPNCO_16170 or BCPNCO_18425
Subsystem: L-arabinose degradation V

1. Phenylacetaldehyde:NAD+ oxidoreductase, EC 1.2.1.5
   H2O + NAD + alpha-Tolualdehyde <=> H+ + NADH + PACT  (cytosol)
   Genes: BCPNCO_18690
Subsystem: phenylethylamine degradation II

1. Phenylacetaldehyde:NAD+ oxidoreductase, EC 1.2.1.5
   H2O + NAD + alpha-Tolualdehyde <=> H+ + NADH + PACT  (cytosol)
   Genes: BCPNCO_18690
Subsystem: styrene degradation

1. Phenylacetaldehyde:NAD+ oxidoreductase, EC 1.2.1.5
   H2O + NAD + alpha-Tolualdehyde <=> H+ + NADH + PACT  (cytosol)
   Genes: BCPNCO_18690
Subsystem: phenylethanol degradation

1. p-cumic alcohol:NAD+ oxidoreductase, EC 1.2.1.8
   H2O + NAD + Betaine aldehyde => 2 H+ + NADH + BET  (cytosol)
   Genes: BCPNCO_18690
2. p-Cumic alcohol:NADP+ oxidoreductase, EC 1.2.1.8
   H2O + NADP + Betaine aldehyde <=> 2 H+ + NADPH + BET  (cytosol)
   Genes: BCPNCO_18690
Subsystem: glycine betaine biosynthesis I (Gram-negative bacteria)

1. p-cumic alcohol:NAD+ oxidoreductase, EC 1.2.1.8
   H2O + NAD + Betaine aldehyde => 2 H+ + NADH + BET  (cytosol)
   Genes: BCPNCO_18690
2. p-Cumic alcohol:NADP+ oxidoreductase, EC 1.2.1.8
   H2O + NADP + Betaine aldehyde <=> 2 H+ + NADPH + BET  (cytosol)
   Genes: BCPNCO_18690
Subsystem: choline degradation I

1. p-cumic alcohol:NAD+ oxidoreductase, EC 1.2.1.8
   H2O + NAD + Betaine aldehyde => 2 H+ + NADH + BET  (cytosol)
   Genes: BCPNCO_18690
2. p-Cumic alcohol:NADP+ oxidoreductase, EC 1.2.1.8
   H2O + NADP + Betaine aldehyde <=> 2 H+ + NADPH + BET  (cytosol)
   Genes: BCPNCO_18690
Subsystem: glycine betaine biosynthesis III (plants)

1. p-cumic alcohol:NAD+ oxidoreductase, EC 1.2.1.8
   H2O + NAD + Betaine aldehyde => 2 H+ + NADH + BET  (cytosol)
   Genes: BCPNCO_18690
2. p-Cumic alcohol:NADP+ oxidoreductase, EC 1.2.1.8
   H2O + NADP + Betaine aldehyde <=> 2 H+ + NADPH + BET  (cytosol)
   Genes: BCPNCO_18690
Subsystem: glycine betaine biosynthesis II (Gram-positive bacteria)

1. p-cumic alcohol:NAD+ oxidoreductase, EC 1.2.1.8
   H2O + NAD + Betaine aldehyde => 2 H+ + NADH + BET  (cytosol)
   Genes: BCPNCO_18690
2. p-Cumic alcohol:NADP+ oxidoreductase, EC 1.2.1.8
   H2O + NADP + Betaine aldehyde <=> 2 H+ + NADPH + BET  (cytosol)
   Genes: BCPNCO_18690
Subsystem: beta-alanine biosynthesis IV

1. p-cumic alcohol:NAD+ oxidoreductase, EC 1.2.1.8
   H2O + NAD + Betaine aldehyde => 2 H+ + NADH + BET  (cytosol)
   Genes: BCPNCO_18690
2. p-Cumic alcohol:NADP+ oxidoreductase, EC 1.2.1.8
   H2O + NADP + Betaine aldehyde <=> 2 H+ + NADPH + BET  (cytosol)
   Genes: BCPNCO_18690
Subsystem: dimethylsulfoniopropanoate biosynthesis I (Wollastonia)

1. p-cumic alcohol:NAD+ oxidoreductase, EC 1.2.1.8
   H2O + NAD + Betaine aldehyde => 2 H+ + NADH + BET  (cytosol)
   Genes: BCPNCO_18690
2. p-Cumic alcohol:NADP+ oxidoreductase, EC 1.2.1.8
   H2O + NADP + Betaine aldehyde <=> 2 H+ + NADPH + BET  (cytosol)
   Genes: BCPNCO_18690
Subsystem: dimethylsulfoniopropanoate biosynthesis II (Spartina)